A KEGG organism pathway
Organism: Bartonella schoenbuchensis (Prokaryotes > Bacteria > Alphaproteobacteria > Bartonella)
Projected from a reference pathway through KEGG orthologs, so not all of it need apply to this organism.
Only part of this genome's gene assignments is listed here.

[Reaction sequence 1 (genes listed for only part of it)]
1) CO2 + D-Ribulose 1,5-bisphosphate <=> 3-Phospho-D-glycerate. Reaction R00024.
2) 3-Phospho-D-glycerate <=> 3-Phospho-D-glyceroyl phosphate. Reaction R01512.
3) 3-Phospho-D-glyceroyl phosphate <=> D-Glyceraldehyde 3-phosphate. D-Glyceraldehyde 3-phosphate + Orthophosphate + NAD+ <=> 3-Phospho-D-glyceroyl phosphate + NADH + H+ (R01061, EC 1.2.1.12). Catalysed by glyceraldehyde 3-phosphate dehydrogenase (phosphorylating): gap (AAJP84_05840).
4) D-Glyceraldehyde 3-phosphate <=> Glycerone phosphate (R01015, EC 5.3.1.1). Catalysed by triosephosphate isomerase (TIM): tpiA (AAJP84_03015).
5) D-Glyceraldehyde 3-phosphate + Glycerone phosphate <=> D-Fructose 1,6-bisphosphate. D-Fructose 1,6-bisphosphate <=> Glycerone phosphate + D-Glyceraldehyde 3-phosphate (R01068, EC 4.1.2.13). Catalysed by fructose-bisphosphate aldolase, class I: AAJP84_05850.
6) D-Fructose 1,6-bisphosphate <=> D-Fructose 6-phosphate. D-Fructose 1,6-bisphosphate + H2O <=> D-Fructose 6-phosphate + Orthophosphate (R00762, EC 3.1.3.11). Catalysed by fructose-1,6-bisphosphatase II / sedoheptulose-1,7-bisphosphatase: glpX (AAJP84_01150).
7) D-Fructose 6-phosphate + D-Glyceraldehyde 3-phosphate <=> D-Erythrose 4-phosphate + D-Xylulose 5-phosphate (R01067, EC 2.2.1.1). Catalysed by transketolase: tkt (AAJP84_05835).
8) D-Erythrose 4-phosphate + Glycerone phosphate <=> Sedoheptulose 1,7-bisphosphate. Sedoheptulose 1,7-bisphosphate <=> Glycerone phosphate + D-Erythrose 4-phosphate (R01829, EC 4.1.2.13). Catalysed by fructose-bisphosphate aldolase, class I: AAJP84_05850.
9) From the product of step 7: D-Erythrose 4-phosphate + D-Fructose 6-phosphate <=> Sedoheptulose 7-phosphate + D-Glyceraldehyde 3-phosphate. Reaction R08575.
10) From the product of step 8: Sedoheptulose 1,7-bisphosphate <=> Sedoheptulose 7-phosphate. Sedoheptulose 1,7-bisphosphate + H2O <=> Sedoheptulose 7-phosphate + Orthophosphate (R01845, EC 3.1.3.11, 3.1.3.37). Catalysed by fructose-1,6-bisphosphatase II / sedoheptulose-1,7-bisphosphatase: glpX.
11) Sedoheptulose 7-phosphate + D-Glyceraldehyde 3-phosphate <=> D-Ribose 5-phosphate + D-Xylulose 5-phosphate (R01641, EC 2.2.1.1). Catalysed by transketolase: tkt.
12) D-Ribose 5-phosphate <=> D-Ribulose 5-phosphate (R01056, EC 5.3.1.6). Catalysed by ribose 5-phosphate isomerase A: rpiA (AAJP84_02655).
13) From the product of step 11: D-Xylulose 5-phosphate <=> D-Ribulose 5-phosphate. D-Ribulose 5-phosphate <=> D-Xylulose 5-phosphate (R01529, EC 5.1.3.1). Catalysed by ribulose-phosphate 3-epimerase: rpe (AAJP84_01010).
14) D-Ribulose 5-phosphate <=> D-Ribulose 1,5-bisphosphate. Reaction R01523.

[Reaction sequence 2 (genes listed for only part of it)]
1) beta-D-Glucose 6-phosphate <=> D-Glucono-1,5-lactone 6-phosphate. Reaction R02736 or R10907.
2) D-Glucono-1,5-lactone 6-phosphate <=> 6-Phospho-D-gluconate. Reaction R02035.
3) 6-Phospho-D-gluconate <=> D-Ribulose 5-phosphate. Reaction R01528 or R10221.
4) D-Ribulose 5-phosphate <=> D-Xylulose 5-phosphate. Reaction R01529 (rpe), as in step 13 of reaction sequence 1.
5) From the product of step 3: D-Ribulose 5-phosphate <=> D-Ribose 5-phosphate. Reaction R01056 (rpiA), as in step 12 of reaction sequence 1.
6) D-Ribose 5-phosphate + D-Xylulose 5-phosphate <=> Sedoheptulose 7-phosphate + D-Glyceraldehyde 3-phosphate. Reaction R01641 (tkt), as in step 11 of reaction sequence 1.
7) Sedoheptulose 7-phosphate + D-Glyceraldehyde 3-phosphate <=> D-Erythrose 4-phosphate + D-Fructose 6-phosphate. Reaction R08575.
8) D-Erythrose 4-phosphate + D-Xylulose 5-phosphate <=> D-Fructose 6-phosphate + D-Glyceraldehyde 3-phosphate. Reaction R01067 (tkt), as in step 7 of reaction sequence 1.
9) D-Fructose 6-phosphate <=> alpha-D-Glucose 6-phosphate. alpha-D-Glucose 6-phosphate <=> D-Fructose 6-phosphate (R13199, EC 5.3.1.9). Catalysed by glucose-6-phosphate isomerase: pgi (AAJP84_04075).
10) alpha-D-Glucose 6-phosphate <=> beta-D-Glucose 6-phosphate (R02739, EC 5.3.1.9). Catalysed by glucose-6-phosphate isomerase: pgi.

[Further reactions]
- Acetyl-CoA <=> Malonyl-CoA. ATP + Acetyl-CoA + HCO3- <=> ADP + Orthophosphate + Malonyl-CoA (R00742, EC 6.4.1.2). Catalysed by acetyl-CoA carboxylase, biotin carboxylase subunit: accC (AAJP84_02255); acetyl-CoA carboxylase carboxyl transferase subunit beta: accD (AAJP84_05090); acetyl-CoA carboxylase biotin carboxyl carrier protein: accB (AAJP84_02250).
- Succinate <=> Fumarate. Quinone + Succinate <=> Hydroquinone + Fumarate (R02164, EC 1.3.5.1). Catalysed by succinate dehydrogenase flavoprotein subunit: sdhA (AAJP84_05625); succinate dehydrogenase cytochrome b subunit: sdhC (AAJP84_05615); succinate dehydrogenase membrane anchor subunit: sdhD (AAJP84_05620).
- Fumarate <=> (S)-Malate. (S)-Malate <=> Fumarate + H2O (R01082, EC 4.2.1.2). Catalysed by fumarate hydratase, class II: fumC (AAJP84_06410).
- Pyruvate <=> Phosphoenolpyruvate. ATP + Pyruvate + Orthophosphate <=> AMP + Phosphoenolpyruvate + Diphosphate (R00206, EC 2.7.9.1). Catalysed by pyruvate, orthophosphate dikinase: ppdK (AAJP84_03515).
- Oxaloacetate <=> (S)-Malate. (S)-Malate + NAD+ <=> Oxaloacetate + NADH + H+ (R00342, EC 1.1.1.37). Catalysed by malate dehydrogenase: mdh (AAJP84_05310).
- Succinate <=> Succinyl-CoA. ATP + Succinate + CoA <=> ADP + Orthophosphate + Succinyl-CoA (R00405, EC 6.2.1.5). Catalysed by succinyl-CoA synthetase alpha subunit: sucD (AAJP84_05320); succinyl-CoA synthetase beta subunit: sucC (AAJP84_05315).
- Isocitrate <=> cis-Aconitate. Isocitrate <=> cis-Aconitate + H2O (R01900, EC 4.2.1.3). Catalysed by aconitate hydratase A / 2-methylisocitrate dehydratase: acnA (AAJP84_04745).
- cis-Aconitate <=> Citrate. Citrate <=> cis-Aconitate + H2O (R01325, EC 4.2.1.3). Catalysed by aconitate hydratase A / 2-methylisocitrate dehydratase: acnA.
- Oxaloacetate + Acetyl-CoA <=> Citrate. Citrate + CoA <=> Acetyl-CoA + H2O + Oxaloacetate (R00351, EC 2.3.3.1). Catalysed by citrate synthase: gltA (AAJP84_02675).
- Glycine <=> L-Serine. 5,10-Methylenetetrahydrofolate + Glycine + H2O <=> Tetrahydrofolate + L-Serine (R00945, EC 2.1.2.1). Catalysed by glycine hydroxymethyltransferase: glyA (AAJP84_02395).
- 2-Phospho-D-glycerate <=> Phosphoenolpyruvate. 2-Phospho-D-glycerate <=> Phosphoenolpyruvate + H2O (R00658, EC 4.2.1.11). Catalysed by enolase 1/2/3: eno (AAJP84_02995).
- 10-Formyltetrahydrofolate <=> 5,10-Methenyltetrahydrofolate. 5,10-Methenyltetrahydrofolate + H2O <=> 10-Formyltetrahydrofolate + H+ (R01655, EC 3.5.4.9). Catalysed by methylenetetrahydrofolate dehydrogenase (NADP+) / methenyltetrahydrofolate cyclohydrolase: folD (AAJP84_04120).
- 5,10-Methenyltetrahydrofolate <=> 5,10-Methylenetetrahydrofolate. 5,10-Methylenetetrahydrofolate + NADP+ <=> 5,10-Methenyltetrahydrofolate + NADPH (R01220, EC 1.5.1.5). Catalysed by methylenetetrahydrofolate dehydrogenase (NADP+) / methenyltetrahydrofolate cyclohydrolase: folD.
- (2R)-3-Sulfolactate <=> 3-Sulfopyruvate. (2R)-3-Sulfolactate + NAD+ <=> 3-Sulfopyruvate + NADH + H+ (R07136, EC 1.1.1.37). Catalysed by malate dehydrogenase: mdh.
- 4-Phospho-L-aspartate <=> L-Aspartate 4-semialdehyde. L-Aspartate 4-semialdehyde + Orthophosphate + NADP+ <=> 4-Phospho-L-aspartate + NADPH + H+ (R02291, EC 1.2.1.11). Catalysed by aspartate-semialdehyde dehydrogenase: AAJP84_07140.
- (Z)-But-2-ene-1,2,3-tricarboxylate <=> (2S,3R)-3-Hydroxybutane-1,2,3-tricarboxylate. (2S,3R)-3-Hydroxybutane-1,2,3-tricarboxylate <=> (Z)-But-2-ene-1,2,3-tricarboxylate + H2O (R04425, EC 4.2.1.99). Catalysed by aconitate hydratase A / 2-methylisocitrate dehydratase: acnA.
- Pyruvate <=> Phosphoenolpyruvate. ATP + Pyruvate <=> ADP + Phosphoenolpyruvate (R00200, EC 2.7.1.40). Catalysed by pyruvate kinase: pyk (AAJP84_05820).
- Pyruvate <=> Acetyl-CoA. Pyruvate + CoA + NAD+ <=> Acetyl-CoA + CO2 + NADH + H+ (R00209, EC 1.2.1.104). Catalysed by pyruvate dehydrogenase E1 component subunit alpha: pdhA (AAJP84_02980); dihydrolipoyl dehydrogenase: lpdA (AAJP84_02965), lpdA (AAJP84_05335); pyruvate dehydrogenase E2 component (dihydrolipoyllysine-residue acetyltransferase): AAJP84_02970.
- 2-Oxoglutarate <=> Succinyl-CoA. 2-Oxoglutarate + CoA + NAD+ <=> Succinyl-CoA + CO2 + NADH + H+ (R08549, EC 1.2.1.105). Catalysed by dihydrolipoyl dehydrogenase: lpdA; 2-oxoglutarate dehydrogenase E2 component (dihydrolipoamide succinyltransferase): odhB (AAJP84_05330).
- L-Glutamate <=> L-Glutamyl-tRNA(Glu). tRNA(Glu) + L-Glutamate + ATP <=> L-Glutamyl-tRNA(Glu) + Diphosphate + AMP (R05578, EC 6.1.1.17). Catalysed by glutamyl-tRNA synthetase: gltX (AAJP84_02630), gltX (AAJP84_02670).
- L-Serine <=> 5,10-Methylenetetrahydromethanopterin. L-Serine + 5,6,7,8-Tetrahydromethanopterin <=> 5,10-Methylenetetrahydromethanopterin + Glycine + H2O (R09099, EC 2.1.2.1). Catalysed by glycine hydroxymethyltransferase: glyA.
- alpha-D-Glucose 6-phosphate <=> beta-D-Fructose 6-phosphate (R02740, EC 5.3.1.9). Catalysed by glucose-6-phosphate isomerase: pgi.
- L-Aspartate 4-semialdehyde <=> (2S,4S)-4-Hydroxy-2,3,4,5-tetrahydrodipicolinate. L-Aspartate 4-semialdehyde + Pyruvate <=> (2S,4S)-4-Hydroxy-2,3,4,5-tetrahydrodipicolinate + H2O (R10147, EC 4.3.3.7). Catalysed by 4-hydroxy-tetrahydrodipicolinate synthase: dapA (AAJP84_03320).
- D-Glucose 1-phosphate <=> UDP-glucose. UTP + D-Glucose 1-phosphate <=> Diphosphate + UDP-glucose (R00289, EC 2.7.7.9). Catalysed by UTP--glucose-1-phosphate uridylyltransferase: galU (AAJP84_03925).
- D-Fructose 1-phosphate <=> Glycerone phosphate. D-Fructose 1-phosphate <=> Glycerone phosphate + D-Glyceraldehyde (R02568, EC 4.1.2.13). Catalysed by fructose-bisphosphate aldolase, class I: AAJP84_05850.
- Pyridoxamine <=> Pyridoxal. Pyridoxamine + H2O + Oxygen <=> Pyridoxal + Ammonia + Hydrogen peroxide (R01710, EC 1.4.3.5). Catalysed by pyridoxamine 5'-phosphate oxidase: pdxH (AAJP84_03635).
- Pyridoxine <=> Pyridoxal. Pyridoxine + Oxygen <=> Pyridoxal + Hydrogen peroxide (R01711, EC 1.4.3.5). Catalysed by pyridoxamine 5'-phosphate oxidase: pdxH.
- O-Phospho-L-homoserine <=> L-Threonine. O-Phospho-L-homoserine + H2O <=> L-Threonine + Orthophosphate (R01466, EC 4.2.3.1). Catalysed by threonine synthase: thrC (AAJP84_03545).
- N-Succinyl-LL-2,6-diaminoheptanedioate <=> LL-2,6-Diaminoheptanedioate. N-Succinyl-LL-2,6-diaminoheptanedioate + H2O <=> Succinate + LL-2,6-Diaminoheptanedioate (R02734, EC 3.5.1.18). Catalysed by succinyl-diaminopimelate desuccinylase: dapE (AAJP84_05025).
- LL-2,6-Diaminoheptanedioate <=> meso-2,6-Diaminoheptanedioate (R02735, EC 5.1.1.7). Catalysed by diaminopimelate epimerase: dapF (AAJP84_05295).
- meso-2,6-Diaminoheptanedioate <=> L-Lysine. meso-2,6-Diaminoheptanedioate <=> L-Lysine + CO2 (R00451, EC 4.1.1.20). Catalysed by diaminopimelate decarboxylase: lysA (AAJP84_05450).
- 2,3,4,5-Tetrahydrodipicolinate <=> (2S,4S)-4-Hydroxy-2,3,4,5-tetrahydrodipicolinate. 2,3,4,5-Tetrahydrodipicolinate + NAD+ + H2O <=> (2S,4S)-4-Hydroxy-2,3,4,5-tetrahydrodipicolinate + NADH + H+ (R04198, EC 1.17.1.8). Catalysed by 4-hydroxy-tetrahydrodipicolinate reductase: dapB (AAJP84_00085).
- 2,3,4,5-Tetrahydrodipicolinate <=> (2S,4S)-4-Hydroxy-2,3,4,5-tetrahydrodipicolinate. 2,3,4,5-Tetrahydrodipicolinate + NADP+ + H2O <=> (2S,4S)-4-Hydroxy-2,3,4,5-tetrahydrodipicolinate + NADPH + H+ (R04199, EC 1.17.1.8). Catalysed by 4-hydroxy-tetrahydrodipicolinate reductase: dapB.
- 2,3,4,5-Tetrahydrodipicolinate <=> N-Succinyl-2-L-amino-6-oxoheptanedioate. Succinyl-CoA + 2,3,4,5-Tetrahydrodipicolinate + H2O <=> CoA + N-Succinyl-2-L-amino-6-oxoheptanedioate (R04365, EC 2.3.1.117). Catalysed by 2,3,4,5-tetrahydropyridine-2,6-dicarboxylate N-succinyltransferase: dapD (AAJP84_04955).
- N-Succinyl-LL-2,6-diaminoheptanedioate <=> N-Succinyl-2-L-amino-6-oxoheptanedioate. N-Succinyl-LL-2,6-diaminoheptanedioate + 2-Oxoglutarate <=> N-Succinyl-2-L-amino-6-oxoheptanedioate + L-Glutamate (R04475, EC 2.6.1.17). Catalysed by acetylornithine/N-succinyldiaminopimelate aminotransferase: AAJP84_04785.
- 4-Nitrobenzoate <=> 4-Hydroxylaminobenzoate. 4-Nitrobenzoate + 2 NADPH + 2 H+ <=> 4-Hydroxylaminobenzoate + 2 NADP+ + H2O (R13557, EC 1.7.1.-). Catalysed by 4-nitrobenzoate reductase: AAJP84_02800.

Name of this pathway: Microbial metabolism in diverse environments - Bartonella schoenbuchensis
KEGG pathway bsch01120
Class: Pathway map

[Modules complete in this genome]
- CAM (Crassulacean acid metabolism), light (M00169)
